Fluorobenzoate degradation in Lachancea thermotolerans (strain ATCC 56472 / CBS 6340 / NRRL Y-8284)
Subsystem of Path2Models BMID000000140749, a genome-scale metabolic model of Lachancea thermotolerans (strain ATCC 56472 / CBS 6340 / NRRL Y-8284). It holds 1 reaction and 1 gene.
The model assigns no subsystems; reactions are grouped by the KEGG pathway of their KEGG reaction, so a group may be only a fragment of its pathway. Arrows are two-way because the pipeline did not curate directions.

1. 4-fluoromuconolactone lactonohydrolase, EC 3.1.1.45
   H2O + 4-Fluoromuconolactone ⇌ 2 H(+) + maleylacetate + fluoride  (intracellular)
   Genes: KLTH0H15774g